Pathway: Biosynthesis of cofactors - Bifidobacterium animalis subsp. lactis ATCC 27673
KEGG pathway banl01240
Organism: Bifidobacterium animalis subsp. lactis ATCC 27673 (Prokaryotes > Bacteria > Actinomycetota > Bifidobacterium)
The steps and any description are KEGG's general ones. This genome's genes are matched to them by orthology.
Class: Pathway map

[De novo pyrimidine biosynthesis, glutamine (+ PRPP) => UMP (module M00051, complete in this genome)]
Step 1: L-Glutamine => Carbamoyl phosphate. 2 ATP + L-Glutamine + HCO3- + H2O <=> 2 ADP + Orthophosphate + L-Glutamate + Carbamoyl phosphate (R00575, EC 6.3.5.5). Catalysed by carbamoyl-phosphate synthase large subunit: BLAC_03150; carbamoyl-phosphate synthase small subunit: BLAC_03145.
Step 2: Carbamoyl phosphate => N-Carbamoyl-L-aspartate. Carbamoyl phosphate + L-Aspartate <=> Orthophosphate + N-Carbamoyl-L-aspartate (R01397, EC 2.1.3.2). Catalysed by aspartate carbamoyltransferase catalytic subunit: pyrB (BLAC_04475); aspartate carbamoyltransferase regulatory subunit: BLAC_04470.
Step 3: N-Carbamoyl-L-aspartate => (S)-Dihydroorotate. (S)-Dihydroorotate + H2O <=> N-Carbamoyl-L-aspartate (R01993, EC 3.5.2.3). Catalysed by dihydroorotase: BLAC_04465.
Step 4: (S)-Dihydroorotate => Orotate. (S)-Dihydroorotate + Quinone <=> Orotate + Hydroquinone (R01868, EC 1.3.5.2). Catalysed by dihydroorotate dehydrogenase: BLAC_06785. Alternatively: (S)-Dihydroorotate + NAD+ <=> Orotate + H+ + NADH (R01869, EC 1.3.1.14). Catalysed by dihydroorotate dehydrogenase electron transfer subunit: BLAC_04455; dihydroorotate dehydrogenase (NAD+) catalytic subunit: BLAC_04450.
Step 5: Orotate + 5-Phospho-alpha-D-ribose 1-diphosphate => Orotidine 5'-phosphate. Orotidine 5'-phosphate + Diphosphate <=> Orotate + 5-Phospho-alpha-D-ribose 1-diphosphate (R01870, EC 2.4.2.10). Catalysed by orotate phosphoribosyltransferase: pyrE (BLAC_04445), BLAC_07425.
Step 6: Orotidine 5'-phosphate => UMP. Orotidine 5'-phosphate <=> UMP + CO2 (R00965, EC 4.1.1.23). Catalysed by orotidine-5'-phosphate decarboxylase: BLAC_03155, BLAC_04460.

[Adenine ribonucleotide biosynthesis, IMP => ADP,ATP (module M00049, partly present)]
Step 1: IMP => N6-(1,2-Dicarboxyethyl)-AMP. GTP + IMP + L-Aspartate <=> GDP + Orthophosphate + N6-(1,2-Dicarboxyethyl)-AMP (R01135, EC 6.3.4.4). Catalysed by adenylosuccinate synthase: BLAC_00635.
Step 2: N6-(1,2-Dicarboxyethyl)-AMP => AMP. N6-(1,2-Dicarboxyethyl)-AMP <=> Fumarate + AMP (R01083, EC 4.3.2.2). Catalysed by adenylosuccinate lyase: BLAC_03240.
Step 3: AMP => ADP. ATP + AMP <=> 2 ADP (R00127, EC 2.7.4.3). Catalysed by adenylate kinase: adk (BLAC_02020).
Step 4: ADP => ATP. Reaction R00331. No gene is listed for this step.

[Pyrimidine ribonucleotide biosynthesis, UMP => UDP/UTP,CDP/CTP (module M00052, partly present)]
Step 1: UMP <=> UDP. ATP + UMP <=> ADP + UDP (R00158, EC 2.7.4.22). Catalysed by uridylate kinase: pyrH (BLAC_03950).
Step 2: UDP <=> UTP. Reaction R00156. No gene is listed for this step.
Step 3: UTP => CTP. ATP + UTP + Ammonia <=> ADP + Orthophosphate + CTP (R00571, EC 6.3.4.2). Catalysed by CTP synthase: pyrG (BLAC_04680). Alternatively: ATP + UTP + L-Glutamine + H2O <=> ADP + Orthophosphate + CTP + L-Glutamate (R00573, EC 6.3.4.2). Catalysed by CTP synthase: pyrG.
Step 4: CTP <=> CDP. Reaction R00570. No gene is listed for this step.

[C1-unit interconversion, prokaryotes (module M00140, partly present)]
Step 1: Tetrahydrofolate => 5,10-Methylenetetrahydrofolate. Reaction R00945. No gene is listed for this step.
Step 2: 5,10-Methylenetetrahydrofolate <=> 5,10-Methenyltetrahydrofolate. 5,10-Methylenetetrahydrofolate + NADP+ <=> 5,10-Methenyltetrahydrofolate + NADPH (R01220, EC 1.5.1.5). Catalysed by methylenetetrahydrofolate dehydrogenase (NADP+) / methenyltetrahydrofolate cyclohydrolase: BLAC_04990.
Step 3: 5,10-Methenyltetrahydrofolate <=> 10-Formyltetrahydrofolate. 5,10-Methenyltetrahydrofolate + H2O <=> 10-Formyltetrahydrofolate + H+ (R01655, EC 3.5.4.9). Catalysed by methylenetetrahydrofolate dehydrogenase (NADP+) / methenyltetrahydrofolate cyclohydrolase: BLAC_04990.
Step 4: 10-Formyltetrahydrofolate => Tetrahydrofolate. Tetrahydrofolate + Formate + ATP <=> ADP + Orthophosphate + 10-Formyltetrahydrofolate (R00943, EC 6.3.4.3). Catalysed by formate--tetrahydrofolate ligase: BLAC_01180.

[Coenzyme A biosynthesis, pantothenate => CoA (module M00120, partly present)]
Step 1: Pantothenate => D-4'-Phosphopantothenate. ATP + Pantothenate <=> ADP + D-4'-Phosphopantothenate (R03018, EC 2.7.1.33). Catalysed by type III pantothenate kinase: BLAC_02810.
Step 2: D-4'-Phosphopantothenate => (R)-4'-Phosphopantothenoyl-L-cysteine. Reaction R04230 or R04231. No gene is listed for this step.
Step 3: (R)-4'-Phosphopantothenoyl-L-cysteine => Pantetheine 4'-phosphate. Reaction R03269. No gene is listed for this step.
Step 4: Pantetheine 4'-phosphate => Dephospho-CoA. ATP + Pantetheine 4'-phosphate <=> Diphosphate + Dephospho-CoA (R03035, EC 2.7.7.3). Catalysed by pantetheine-phosphate adenylyltransferase: coaD (BLAC_01425).
Step 5: Dephospho-CoA => CoA. ATP + Dephospho-CoA <=> ADP + CoA (R00130, EC 2.7.1.24). Catalysed by dephospho-CoA kinase: BLAC_04980.

[Further reactions]
- L-Glutamate => L-Glutamyl-tRNA(Glu). tRNA(Glu) + L-Glutamate + ATP <=> L-Glutamyl-tRNA(Glu) + Diphosphate + AMP (R05578, EC 6.1.1.17). Catalysed by glutamyl-tRNA synthetase: gltX (BLAC_01215).
- Riboflavin => FMN. ATP + Riboflavin <=> ADP + FMN (R00549, EC 2.7.1.26). Catalysed by riboflavin kinase / FMN adenylyltransferase: BLAC_02085.
- FMN => FAD. ATP + FMN <=> Diphosphate + FAD (R00161, EC 2.7.7.2). Catalysed by riboflavin kinase / FMN adenylyltransferase: BLAC_02085.
- 4-Amino-2-methyl-5-(phosphooxymethyl)pyrimidine => 4-Amino-5-hydroxymethyl-2-methylpyrimidine diphosphate. ATP + 4-Amino-2-methyl-5-(phosphooxymethyl)pyrimidine <=> ADP + 4-Amino-5-hydroxymethyl-2-methylpyrimidine diphosphate (R04509, EC 2.7.4.7). Catalysed by hydroxymethylpyrimidine kinase / phosphomethylpyrimidine kinase / thiamine-phosphate diphosphorylase: BLAC_06240.
- 4-Amino-5-hydroxymethyl-2-methylpyrimidine diphosphate + 2-(2-Carboxy-4-methylthiazol-5-yl)ethyl phosphate => Thiamin monophosphate. 4-Amino-5-hydroxymethyl-2-methylpyrimidine diphosphate + 2-(2-Carboxy-4-methylthiazol-5-yl)ethyl phosphate <=> Thiamin monophosphate + Diphosphate + CO2 (R10712, EC 2.5.1.3). Catalysed by hydroxymethylpyrimidine kinase / phosphomethylpyrimidine kinase / thiamine-phosphate diphosphorylase: BLAC_06240.
- 1,4-Dihydroxy-2-naphthoate + all-trans-Polyprenyl diphosphate => Demethylmenaquinol. all-trans-Polyprenyl diphosphate + 1,4-Dihydroxy-2-naphthoate <=> Demethylmenaquinol + Diphosphate + CO2 (R10757, EC 2.5.1.74). Catalysed by 1,4-dihydroxy-2-naphthoate polyprenyltransferase: BLAC_02230.
- Nicotinate D-ribonucleotide => Deamino-NAD+. ATP + Nicotinate D-ribonucleotide <=> Diphosphate + Deamino-NAD+ (R03005, EC 2.7.7.18). Catalysed by nicotinate-nucleotide adenylyltransferase: nadD (BLAC_03795).
- Deamino-NAD+ => NAD+. ATP + Deamino-NAD+ + L-Glutamine + H2O <=> AMP + Diphosphate + NAD+ + L-Glutamate (R00257, EC 6.3.5.1). Catalysed by NAD+ synthase (glutamine-hydrolysing): BLAC_05465, BLAC_07870.
- D-Fructose 6-phosphate => D-Mannose 6-phosphate. D-Mannose 6-phosphate <=> D-Fructose 6-phosphate (R00772, EC 5.3.1.8). Catalysed by mannose-6-phosphate isomerase: BLAC_02260.
- 7,8-Dihydroneopterin => 6-(Hydroxymethyl)-7,8-dihydropterin. 7,8-Dihydroneopterin <=> Glycolaldehyde + 6-(Hydroxymethyl)-7,8-dihydropterin (R03504, EC 4.1.2.25). Catalysed by dihydroneopterin aldolase / 2-amino-4-hydroxy-6-hydroxymethyldihydropteridine diphosphokinase: BLAC_02520.
- Dihydropteroate => Dihydrofolate. ATP + Dihydropteroate + L-Glutamate <=> ADP + Orthophosphate + Dihydrofolate (R02237, EC 6.3.2.12, 6.3.2.17). Catalysed by dihydrofolate synthase / folylpolyglutamate synthase: BLAC_05960.
- Dihydrofolate <=> Tetrahydrofolate. Tetrahydrofolate + NAD+ <=> Dihydrofolate + NADH + H+ (R00936, EC 1.5.1.3). Catalysed by dihydrofolate reductase: BLAC_02315.
- Dihydrofolate <=> Tetrahydrofolate. Tetrahydrofolate + NADP+ <=> Dihydrofolate + NADPH + H+ (R00939, EC 1.5.1.3). Catalysed by dihydrofolate reductase: BLAC_02315.
- D-Glucose 1-phosphate => UDP-glucose. UTP + D-Glucose 1-phosphate <=> Diphosphate + UDP-glucose (R00289, EC 2.7.7.9). Catalysed by UTP--glucose-1-phosphate uridylyltransferase: BLAC_04120.
- UDP-glucose => UDP-glucuronate. UDP-glucose + H2O + 2 NAD+ <=> UDP-glucuronate + 2 NADH + 2 H+ (R00286, EC 1.1.1.22). Catalysed by UDPglucose 6-dehydrogenase: BLAC_06945.
- 2-Oxo-3-hydroxy-4-phosphobutanoate <=> O-Phospho-4-hydroxy-L-threonine. O-Phospho-4-hydroxy-L-threonine + 2-Oxoglutarate <=> 2-Oxo-3-hydroxy-4-phosphobutanoate + L-Glutamate (R05085, EC 2.6.1.52). Catalysed by phosphoserine aminotransferase: BLAC_02280.
- 2-Dehydropantoate => (R)-Pantoate. (R)-Pantoate + NADP+ <=> 2-Dehydropantoate + NADPH + H+ (R02472, EC 1.1.1.169). Catalysed by 2-dehydropantoate 2-reductase: BLAC_06425.
- Thiamine => Thiamin diphosphate. ATP + Thiamine <=> AMP + Thiamin diphosphate (R00619, EC 2.7.6.2). Catalysed by thiamine pyrophosphokinase: BLAC_05915.
- L-Valine <=> 3-Methyl-2-oxobutanoic acid. L-Valine + 2-Oxoglutarate <=> 3-Methyl-2-oxobutanoic acid + L-Glutamate (R01214, EC 2.6.1.42). Catalysed by branched-chain amino acid aminotransferase: BLAC_04560.
- L-Glutamate => gamma-L-Glutamyl-L-cysteine. ATP + L-Glutamate + L-Cysteine <=> ADP + Orthophosphate + gamma-L-Glutamyl-L-cysteine (R00894, EC 6.3.2.2). Catalysed by glutamate---cysteine ligase: BLAC_06545.
- D-Ribose 5-phosphate + D-Glyceraldehyde 3-phosphate + L-Glutamine => Pyridoxal phosphate. D-Ribose 5-phosphate + D-Glyceraldehyde 3-phosphate + L-Glutamine <=> Pyridoxal phosphate + L-Glutamate + 3 H2O + Orthophosphate (R10089, EC 4.3.3.6). Catalysed by pyridoxal 5'-phosphate synthase pdxS subunit: BLAC_06975; pyridoxal 5'-phosphate synthase pdxT subunit: BLAC_06980.
- Chorismate => 4-Amino-4-deoxychorismate. Chorismate + L-Glutamine <=> 4-Amino-4-deoxychorismate + L-Glutamate (R01716, EC 2.6.1.85). Catalysed by para-aminobenzoate synthetase component II: BLAC_00360.
- 4-Methyl-5-(2-phosphooxyethyl)thiazole + 4-Amino-5-hydroxymethyl-2-methylpyrimidine diphosphate => Thiamin monophosphate. 4-Amino-5-hydroxymethyl-2-methylpyrimidine diphosphate + 4-Methyl-5-(2-phosphooxyethyl)thiazole <=> Diphosphate + Thiamin monophosphate (R03223, EC 2.5.1.3). Catalysed by hydroxymethylpyrimidine kinase / phosphomethylpyrimidine kinase / thiamine-phosphate diphosphorylase: BLAC_06240.
- NAD+ => NADP+. ATP + NAD+ <=> ADP + NADP+ (R00104, EC 2.7.1.23). Catalysed by NAD+ kinase: ppnK (BLAC_03765).
- Dihydrofolate <=> Folate. Dihydrofolate + NAD+ <=> Folate + NADH + H+ (R02235, EC 1.5.1.3). Catalysed by dihydrofolate reductase: BLAC_02315.
- Folate => Tetrahydrofolate. Tetrahydrofolate + 2 NAD+ <=> Folate + 2 NADH + 2 H+ (R00937, EC 1.5.1.3). Catalysed by dihydrofolate reductase: BLAC_02315.
- Tetrahydrofolate <=> THF-L-glutamate. ATP + Tetrahydrofolate + L-Glutamate <=> ADP + Orthophosphate + THF-L-glutamate (R00942, EC 6.3.2.17). Catalysed by dihydrofolate synthase / folylpolyglutamate synthase: BLAC_05960.
- Folate => Tetrahydrofolate. Tetrahydrofolate + 2 NADP+ <=> Folate + 2 NADPH + 2 H+ (R00940, EC 1.5.1.3). Catalysed by dihydrofolate reductase: BLAC_02315.
- Dihydrofolate <=> Folate. Dihydrofolate + NADP+ <=> Folate + NADPH + H+ (R02236, EC 1.5.1.3). Catalysed by dihydrofolate reductase: BLAC_02315.
- Thiamine => 5-(2-Hydroxyethyl)-4-methylthiazole + 4-Amino-5-hydroxymethyl-2-methylpyrimidine. Thiamine + H2O <=> 4-Amino-5-hydroxymethyl-2-methylpyrimidine + 5-(2-Hydroxyethyl)-4-methylthiazole + H+ (R02133, EC 3.5.99.2). Catalysed by thiaminase (transcriptional activator TenA): BLAC_03445.
- 4-Amino-5-hydroxymethyl-2-methylpyrimidine => 4-Amino-2-methyl-5-(phosphooxymethyl)pyrimidine. ATP + 4-Amino-5-hydroxymethyl-2-methylpyrimidine <=> ADP + 4-Amino-2-methyl-5-(phosphooxymethyl)pyrimidine (R03471, EC 2.7.1.49). Catalysed by hydroxymethylpyrimidine kinase / phosphomethylpyrimidine kinase / thiamine-phosphate diphosphorylase: BLAC_06240.
- 5-(2-Hydroxyethyl)-4-methylthiazole => 4-Methyl-5-(2-phosphooxyethyl)thiazole. ATP + 5-(2-Hydroxyethyl)-4-methylthiazole <=> ADP + 4-Methyl-5-(2-phosphooxyethyl)thiazole (R04448, EC 2.7.1.50). Catalysed by hydroxyethylthiazole kinase: BLAC_06235.
- Enzyme N6-(dihydrolipoyl)lysine <=> Enzyme N6-(lipoyl)lysine. Enzyme N6-(dihydrolipoyl)lysine + NAD+ <=> Enzyme N6-(lipoyl)lysine + NADH + H+ (R07618, EC 1.8.1.4). Catalysed by dihydrolipoyl dehydrogenase: BLAC_03575.
- Pyridoxal <=> Pyridoxal phosphate. ATP + Pyridoxal <=> ADP + Pyridoxal phosphate (R00174, EC 2.7.1.35). Catalysed by pyridoxine kinase: BLAC_05370.
- L-Methionine => S-Adenosyl-L-methionine. Orthophosphate + Diphosphate + S-Adenosyl-L-methionine <=> ATP + L-Methionine + H2O (R00177, EC 2.5.1.6). Catalysed by S-adenosylmethionine synthetase: BLAC_03175.
- Nicotinate => Nicotinate D-ribonucleotide. Nicotinate D-ribonucleotide + Diphosphate + ADP + Orthophosphate <=> Nicotinate + 5-Phospho-alpha-D-ribose 1-diphosphate + ATP + H2O + H+ (R01724, EC 6.3.4.21). Catalysed by nicotinate phosphoribosyltransferase: BLAC_01440.
- Pyridoxine <=> Pyridoxine phosphate. ATP + Pyridoxine <=> ADP + Pyridoxine phosphate (R01909, EC 2.7.1.35). Catalysed by pyridoxine kinase: BLAC_05370.
- Octanoic acid => [Lipoyl-carrier protein E2]-N6-octanoyl-L-lysine. ATP + Octanoic acid + Lipoyl-carrier protein E2 <=> [Lipoyl-carrier protein E2]-N6-octanoyl-L-lysine + AMP + Diphosphate (R12429, EC 6.3.1.20). Catalysed by lipoate---protein ligase: BLAC_06805.
- 7,8-Dihydrobiopterin => Tetrahydrobiopterin. Tetrahydrobiopterin + NADP+ <=> 7,8-Dihydrobiopterin + NADPH + H+ (R11765, EC 1.5.1.3). Catalysed by dihydrofolate reductase: BLAC_02315.
- THF-polyglutamate <=> THF-polyglutamate. ATP + THF-polyglutamate(n) + L-Glutamate <=> ADP + Orthophosphate + THF-polyglutamate(n+1) (R04241, EC 6.3.2.17). Catalysed by dihydrofolate synthase / folylpolyglutamate synthase: BLAC_05960.

[Modules complete in this genome]
- De novo pyrimidine biosynthesis, glutamine (+ PRPP) => UMP (M00051)
- Pyridoxal phosphate biosynthesis, R5P + glyceraldehyde-3P + glutamine => pyridoxal-P (M00916)
